One subsystem of KBase model GCF_000144605.1, a genome-scale metabolic model of Brevundimonas subvibrioides ATCC 15264: 18 reactions and 11 genes.
The model file names no subsystems; reactions are grouped by the subsystem or pathway that their identifiers have in BiGG, VMH, KEGG or MetaCyc, so a group may be only a fragment of its pathway.

1. phosphoenolpyruvate:D-arabinose-5-phosphate C-(1-carboxyvinyl)transferase (phosphate-hydrolysing, 2-carboxy-2-oxoethyl-forming), EC 2.5.1.55, 4.1.2.16
   H2O + Phosphoenolpyruvate + D-Arabinose5-phosphate => Phosphate + 3-Deoxy-D-manno-octulosonate8-phosphate  (cytosol)
   Genes: BRESU_RS09550

2. 3-Deoxy-D-manno-octulosonate-8-phosphate 8-phosphohydrolase, EC 3.1.3.45
   H2O + 3-Deoxy-D-manno-octulosonate8-phosphate => Phosphate + KDO  (cytosol)

3. CTP:3-deoxy-D-manno-octulosonate cytidylyltransferase, EC 2.7.7.38
   CTP + KDO => PPi + H+ + CMP-KDO  (cytosol)
   Genes: BRESU_RS02980

4. CMP-3-deoxy-D-manno-oct-2-ulosonate:(KDO)-lipid IVA 3-deoxy-D-manno-oct-2-ulosonate transferase, EC 2.4.99.13
   CMP-KDO + KDO-lipid IV(A) <=> CMP + H+ + kdo2-lipid iva  (cytosol)
   Genes: BRESU_RS09170

5. Endotoxin Synthesis (lauroyl transferase), EC 2.3.1.-, 2.3.1.241
   kdo2-lipid iva + Dodecanoyl-ACP => Lauroyl-KDO2-lipid IV(A) + ACP  (cytosol)
   Genes: BRESU_RS11050

6. Endotoxin Synthesis (myristoyl transferase), EC 2.3.1.-
   Lauroyl-KDO2-lipid IV(A) + Myristoyl-ACP => kdo2-lipid a + ACP  (cytosol)

7. CMP-3-deoxy-D-manno-oct-2-ulosonate:lipid IVA 3-deoxy-D-manno-oct-2-ulosonate transferase, EC 2.4.99.12
   CMP-KDO + Lipid IV(A) <=> CMP + H+ + KDO-lipid IV(A)  (cytosol)
   Genes: BRESU_RS09170

8. (R)-3-Hydroxytetradecanoly-[acyl-carrier-protein]:UDP-N-acetyl-glucosamine 3-O-(3-hydroxytetradecanoyl)transferase, EC 2.3.1.129
   UDP-N-acetylglucosamine + H+ + HMA => UDP-3-O-(beta-hydroxymyristoyl)-N-acetylglucosamine + ACP  (cytosol)
   Genes: BRESU_RS12385

9. UDP-3-O-[(3R)-3-hydroxymyristoyl]-N-acetylglucosamine amidohydrolase, EC 3.5.1.108
   H2O + UDP-3-O-(beta-hydroxymyristoyl)-N-acetylglucosamine <=> Acetate + UDP-3-O-(beta-hydroxymyristoyl)-D-glucosamine  (cytosol)
   Genes: BRESU_RS13360

10. (3R)-3-hydroxymyristoyl-[acyl-carrier protein]:UDP-3-O-[(3R)-3-hydroxymyristoyl]-alpha-D-glucosamine N-acetyltransferase, EC 2.3.1.191
   UDP-3-O-(beta-hydroxymyristoyl)-D-glucosamine + HMA => UDP-2,3-bis(3-hydroxytetradecanoyl)glucosamine + ACP  (cytosol)
   Genes: BRESU_RS12395

11. UDP-2,3-bis(3-hydroxytetradecanoyl)glucosamine:2,3-bis-(3-hydroxytetradecanoyl)-alpha-D-glucosaminyl-1-phosphate 2,3-bis(3-hydroxytetradecanoyl)-glucosaminyltransferase, EC 2.4.1.182
   UDP-2,3-bis(3-hydroxytetradecanoyl)glucosamine + Lipid X <=> UDP + Lipid A disaccharide  (cytosol)
   Genes: BRESU_RS12375

12. ATP:2,3,2',3'-tetrakis(3-hydroxytetradecanoyl)-D-glucosaminyl-beta-D-1,6-glucosaminyl-alpha-phosphate 4-O'-phosphotransferase, EC 2.7.1.130
   ATP + Lipid A disaccharide <=> ADP + H+ + Lipid IV(A)  (cytosol)
   Genes: BRESU_RS09165

13. UDP-2,3-bis[(3R)-3-hydroxymyristoyl]-alpha-D-glucosamine 2,3-bis[(3R)-3-hydroxymyristoyl]-beta-D-glucosaminyl 1-phosphate phosphohydrolase, EC 3.6.1.54
   H2O + UDP-2,3-bis(3-hydroxytetradecanoyl)glucosamine => 2 H+ + UMP + Lipid X  (cytosol)

14. D-glycero-beta-D-manno-heptose-7-phosphate aldose-ketose-isomerase, EC 5.3.1.28
   Sedoheptulose7-phosphate => D-Glycero-D-manno-heptose7-phosphate  (cytosol)

15. ATP:D-glycero-beta-D-manno-heptose 7-phosphate 1-phosphotransferase, EC 2.7.1.167
   ATP + D-Glycero-D-manno-heptose7-phosphate => ADP + H+ + D-Glycero-D-manno-heptose1-7-bisphosphate  (cytosol)

16. D-glycero-beta-D-manno-heptose 1,7-bisphosphate 7-phosphohydrolase, EC 3.1.3.82
   H2O + D-Glycero-D-manno-heptose1-7-bisphosphate => Phosphate + D-Glycero-D-manno-heptose1-phosphate  (cytosol)
   Genes: BRESU_RS01655

17. ATP:D-glycero-beta-D-manno-heptose 1-phosphate adenylyltransferase, EC 2.7.7.70
   ATP + D-Glycero-D-manno-heptose1-phosphate => PPi + ADP-D-glycero-D-manno-heptose  (cytosol)

18. ADP-D-glycero-D-manno-heptose 6-epimerase, EC 5.1.3.20
   ADP-D-glycero-D-manno-heptose <=> ADP-L-glycero-D-manno-heptose  (cytosol)
   Genes: BRESU_RS09560

Subsystem: Lipopolysaccharide biosynthesis